# Aminoacyl-tRNA biosynthesis - Candidatus Arthromitus sp. SFB-mouse-Yit
KEGG pathway asm00970
Organism: Candidatus Arthromitus sp. SFB-mouse-Yit (Prokaryotes > Bacteria > Clostridia > Neoarthromitus)
Genes are placed on KEGG's reference pathway by orthology. The organism may not use every step.
Class: Genetic Information Processing > Translation

Reactions:
  L-Tyrosine => L-Tyrosyl-tRNA(Tyr). ATP + L-Tyrosine + tRNA(Tyr) <=> AMP + Diphosphate + L-Tyrosyl-tRNA(Tyr) (R02918, EC 6.1.1.1). Catalysed by tyrosyl-tRNA synthetase: tyrS (MOUSESFB_1251).
  L-Alanine => L-Alanyl-tRNA. ATP + L-Alanine + tRNA(Ala) <=> AMP + Diphosphate + L-Alanyl-tRNA (R03038, EC 6.1.1.7). Catalysed by alanyl-tRNA synthetase: alaS (MOUSESFB_0783).
  L-Arginine => L-Arginyl-tRNA(Arg). ATP + L-Arginine + tRNA(Arg) <=> AMP + Diphosphate + L-Arginyl-tRNA(Arg) (R03646, EC 6.1.1.19). Catalysed by arginyl-tRNA synthetase: argS (MOUSESFB_1132).
  L-Asparagine => L-Asparaginyl-tRNA(Asn). ATP + L-Asparagine + tRNA(Asn) <=> AMP + Diphosphate + L-Asparaginyl-tRNA(Asn) (R03648, EC 6.1.1.22). Catalysed by asparaginyl-tRNA synthetase: asnC (MOUSESFB_1365).
  L-Cysteine => L-Cysteinyl-tRNA(Cys). ATP + L-Cysteine + tRNA(Cys) <=> AMP + Diphosphate + L-Cysteinyl-tRNA(Cys) (R03650, EC 6.1.1.16). Catalysed by cysteinyl-tRNA synthetase: cysS (MOUSESFB_1326).
  L-Glutamine => Glutaminyl-tRNA. ATP + L-Glutamine + tRNA(Gln) <=> AMP + Diphosphate + Glutaminyl-tRNA (R03652, EC 6.1.1.18). Catalysed by glutaminyl-tRNA synthetase: glnS (MOUSESFB_0217).
  Glycine => Glycyl-tRNA(Gly). ATP + Glycine + tRNA(Gly) <=> AMP + Diphosphate + Glycyl-tRNA(Gly) (R03654, EC 6.1.1.14). Catalysed by glycyl-tRNA synthetase: glyS (MOUSESFB_1339).
  L-Histidine => L-Histidyl-tRNA(His). ATP + L-Histidine + tRNA(His) <=> AMP + Diphosphate + L-Histidyl-tRNA(His) (R03655, EC 6.1.1.21). Catalysed by histidyl-tRNA synthetase: hisS (MOUSESFB_0798).
  L-Isoleucine => L-Isoleucyl-tRNA(Ile). ATP + L-Isoleucine + tRNA(Ile) <=> AMP + Diphosphate + L-Isoleucyl-tRNA(Ile) (R03656, EC 6.1.1.5). Catalysed by isoleucyl-tRNA synthetase: ileS (MOUSESFB_0225).
  L-Leucine => L-Leucyl-tRNA. ATP + L-Leucine + tRNA(Leu) <=> AMP + Diphosphate + L-Leucyl-tRNA (R03657, EC 6.1.1.4). Catalysed by leucyl-tRNA synthetase: leuS (MOUSESFB_1240).
  L-Lysine => L-Lysyl-tRNA. ATP + L-Lysine + tRNA(Lys) <=> AMP + Diphosphate + L-Lysyl-tRNA (R03658, EC 6.1.1.6). Catalysed by lysyl-tRNA synthetase, class II: lysS (MOUSESFB_1341).
  L-Methionine => L-Methionyl-tRNA. ATP + L-Methionine + tRNA(Met) <=> AMP + Diphosphate + L-Methionyl-tRNA (R03659, EC 6.1.1.10). Catalysed by methionyl-tRNA synthetase: metG (MOUSESFB_1390).
  L-Methionyl-tRNA + 10-Formyltetrahydrofolate <=> Tetrahydrofolate + N-Formylmethionyl-tRNA (R03940, EC 2.1.2.9). Catalysed by methionyl-tRNA formyltransferase: fmt (MOUSESFB_0560).
  L-Phenylalanine => L-Phenylalanyl-tRNA(Phe). ATP + L-Phenylalanine + tRNA(Phe) <=> AMP + Diphosphate + L-Phenylalanyl-tRNA(Phe) (R03660, EC 6.1.1.20). Catalysed by phenylalanyl-tRNA synthetase alpha chain: pheS (MOUSESFB_0447); phenylalanyl-tRNA synthetase beta chain: pheT (MOUSESFB_0448).
  L-Proline => L-Prolyl-tRNA(Pro). ATP + L-Proline + tRNA(Pro) <=> AMP + Diphosphate + L-Prolyl-tRNA(Pro) (R03661, EC 6.1.1.15). Catalysed by prolyl-tRNA synthetase: proS (MOUSESFB_0028).
  L-Serine => L-Seryl-tRNA(Ser). ATP + L-Serine + tRNA(Ser) <=> AMP + Diphosphate + L-Seryl-tRNA(Ser) (R03662, EC 6.1.1.11). Catalysed by seryl-tRNA synthetase: serS (MOUSESFB_0008).
  L-Threonine => L-Threonyl-tRNA(Thr). ATP + L-Threonine + tRNA(Thr) <=> AMP + Diphosphate + L-Threonyl-tRNA(Thr) (R03663, EC 6.1.1.3). Catalysed by threonyl-tRNA synthetase: thrS (MOUSESFB_0410).
  L-Tryptophan => L-Tryptophanyl-tRNA(Trp). ATP + L-Tryptophan + tRNA(Trp) <=> AMP + Diphosphate + L-Tryptophanyl-tRNA(Trp) (R03664, EC 6.1.1.2). Catalysed by tryptophanyl-tRNA synthetase: trpS (MOUSESFB_1243).
  L-Valine => L-Valyl-tRNA(Val). ATP + L-Valine + tRNA(Val) <=> AMP + Diphosphate + L-Valyl-tRNA(Val) (R03665, EC 6.1.1.9). Catalysed by valyl-tRNA synthetase: valS (MOUSESFB_0991).
  L-Aspartate => L-Aspartyl-tRNA(Asp). tRNA(Asp) + L-Aspartate + ATP <=> L-Aspartyl-tRNA(Asp) + Diphosphate + AMP (R05577, EC 6.1.1.12). Catalysed by aspartyl-tRNA synthetase: aspS (MOUSESFB_0797).
  L-Glutamate => L-Glutamyl-tRNA(Glu). tRNA(Glu) + L-Glutamate + ATP <=> L-Glutamyl-tRNA(Glu) + Diphosphate + AMP (R05578, EC 6.1.1.17). Catalysed by glutamyl-tRNA synthetase: gltX (MOUSESFB_1123).
  L-Serine => L-Seryl-tRNA(Sec). ATP + L-Serine + tRNA(Sec) <=> AMP + Diphosphate + L-Seryl-tRNA(Sec) (R08218, EC 6.1.1.11). Catalysed by seryl-tRNA synthetase: serS.
  L-Seryl-tRNA(Sec) => L-Selenocysteinyl-tRNA(Sec). L-Seryl-tRNA(Sec) + Selenophosphoric acid <=> L-Selenocysteinyl-tRNA(Sec) + Orthophosphate (R08219, EC 2.9.1.1). Catalysed by L-seryl-tRNA(Ser) seleniumtransferase: selA (MOUSESFB_0404).

Other genes on the map:
  MOUSESFB_tRNA02: tRNA-Ala [K14218]
  MOUSESFB_tRNA05: tRNA-Arg [K14219]
  MOUSESFB_tRNA06: tRNA-Arg [K14219]
  MOUSESFB_tRNA21: tRNA-Arg [K14219]
  MOUSESFB_tRNA26: tRNA-Arg [K14219]
  MOUSESFB_tRNA11: tRNA-Asn [K14220]
  MOUSESFB_tRNA25: tRNA-Asp [K14221]
  MOUSESFB_tRNA37: tRNA-Asp [K14221]
  MOUSESFB_tRNA23: tRNA-Cys [K14222]
  MOUSESFB_tRNA16: tRNA-Gln [K14223]
  MOUSESFB_tRNA35: tRNA-Glu [K14224]
  MOUSESFB_tRNA38: tRNA-Glu [K14224]
  MOUSESFB_tRNA19: tRNA-Gly [K14225]
  MOUSESFB_tRNA14: tRNA-Gly [K14225]
  MOUSESFB_tRNA20: tRNA-Gly [K14225]
  MOUSESFB_tRNA15: tRNA-His [K14226]
  MOUSESFB_tRNA10: tRNA-Ile [K14227]
  MOUSESFB_tRNA09: tRNA-Leu [K14228]
  MOUSESFB_tRNA12: tRNA-Leu [K14228]
  MOUSESFB_tRNA18: tRNA-Leu [K14228]
  MOUSESFB_tRNA34: tRNA-Leu [K14228]
  MOUSESFB_tRNA17: tRNA-Lys [K14229]
  MOUSESFB_tRNA08: tRNA-Lys [K14229]
  MOUSESFB_tRNA32: tRNA-Met [K14230]
  MOUSESFB_tRNA33: tRNA-Met [K14230]
  MOUSESFB_tRNA01: tRNA-Met [K14230]
  MOUSESFB_tRNA22: tRNA-Phe [K14231]
  MOUSESFB_tRNA24: tRNA-Phe [K14231]
  MOUSESFB_tRNA13: tRNA-Pro [K14232]
  MOUSESFB_tRNA07: tRNA-Ser [K14233]
  MOUSESFB_tRNA03: tRNA-Ser [K14233]
  MOUSESFB_tRNA04: tRNA-Ser [K14233]
  MOUSESFB_tRNA28: tRNA-Thr [K14234]
  MOUSESFB_tRNA31: tRNA-Thr [K14234]
  MOUSESFB_tRNA27: tRNA-Trp [K14235]
  MOUSESFB_tRNA30: tRNA-Tyr [K14236]
  MOUSESFB_tRNA29: tRNA-Val [K14237]
  MOUSESFB_tRNA36: tRNA-Val [K14237]
